AAA041L13_SEED_model (celawson87/reverseEcology): Pentose phosphate pathway
Organism: an organism or community that the file does not name
8 reactions and 9 genes.
The model file names no subsystems; reactions are grouped by the subsystem or pathway that their identifiers have in BiGG, VMH, KEGG or MetaCyc, so a group may be only a fragment of its pathway.

1. ATP:D-ribose 5-phosphotransferase (rxn00772_c0), EC 2.7.1.15
   D-Ribose + ATP <-> ADP + ribose-5-phosphate  (cytosol_0)
   Genes: kb|g.261700.CDS.192

2. Sedoheptulose-7-phosphate:D-glyceraldehyde-3-phosphate (rxn01200_c0), EC 2.2.1.1
   Sedoheptulose7-phosphate + Glyceraldehyde3-phosphate <-> D-Xylulose5-phosphate + ribose-5-phosphate  (cytosol_0)
   Genes: kb|g.261700.CDS.155 or kb|g.261700.CDS.535 or kb|g.261700.CDS.534

3. ATP:D-ribose-5-phosphate pyrophosphotransferase (rxn00770_c0), EC 2.7.6.1
   ATP + ribose-5-phosphate <-> AMP + PRPP  (cytosol_0)
   Genes: kb|g.261700.CDS.502

4. D-Ribose-5-phosphate ketol-isomerase (rxn00777_c0), EC 5.3.1.6
   ribose-5-phosphate <-> D-Ribulose5-phosphate  (cytosol_0)
   Genes: kb|g.261700.CDS.45

5. D-Ribulose-5-phosphate 3-epimerase (rxn01116_c0), EC 5.1.3.1
   D-Ribulose5-phosphate <-> D-Xylulose5-phosphate  (cytosol_0)
   Genes: kb|g.261700.CDS.385

6. Deoxyribokinase (rxn01987_c0), EC 2.7.1.15
   deoxyribose-5-phosphate + ADP <-> ATP + Thyminose  (cytosol_0)
   Genes: kb|g.261700.CDS.192

7. 2-Deoxy-D-ribose-5-phosphate acetaldehyde-lyase (rxn00784_c0), EC 4.1.2.4
   deoxyribose-5-phosphate <-> Glyceraldehyde3-phosphate + Acetaldehyde  (cytosol_0)
   Genes: kb|g.261700.CDS.188

8. Sedoheptulose-7-phosphate:D-glyceraldehyde-3-phosphate (rxn01333_c0), EC 2.2.1.2
   Sedoheptulose7-phosphate + Glyceraldehyde3-phosphate <-> D-Erythrose4-phosphate + D-fructose-6-phosphate  (cytosol_0)
   Genes: kb|g.261700.CDS.154